adenosylcobinamide-GDP salvage from cobinamide I in an organism or community that the file does not name
Subsystem of Andres (Talon-Jost/SynCom), a genome-scale metabolic model of an organism or community that the file does not name. It holds 5 reactions and 1 gene.

reaction | equation | compartment | EC | gene rule | PMID
ATP:cob(I)yrinic acid-a,c-diamide Cobeta-adenosyltransferase | ATP + Cob(I)yrinate diamide <=> Triphosphate + Adenosyl cobyrinate diamide | cytosol | 2.5.1.17 | gnl_DSMZ_unitig_0_quiver_consensus_5095765_5095157 | -
ATP:cobinamide Cobeta-adenosyltransferase | ATP + Cobinamide <=> Triphosphate + Adenosyl cobinamide | cytosol | 2.5.1.17 | gnl_DSMZ_unitig_0_quiver_consensus_5095765_5095157 | -
ATP:cob(I)alamin Co-beta-adenosyltransferase | ATP + Cbl <=> Triphosphate + Calomide | cytosol | 2.5.1.17 | gnl_DSMZ_unitig_0_quiver_consensus_5095765_5095157 | -
Adenosyl cobinamide phosphate guanyltransferase | GTP + Adenosyl cobinamide phosphate <=> PPi + Adenosylcobinamide-GDP | cytosol | 2.7.7.62 | - | -
cob(I)alamin adenosyltransferase | H2O + ATP + Cbl => PPi + Phosphate + H+ + Calomide | cytosol | 2.5.1.17 | gnl_DSMZ_unitig_0_quiver_consensus_5095765_5095157 | -